AGORA2 Staphylococcus hominis subsp hominis ZBW5: ROS detoxification
Organism: Staphylococcus hominis subsp hominis ZBW5
3 reactions and 6 genes.

1. Superoxide Dismutase (SPODM), EC 1.15.1.1
   2 H+ + 2 superoxide => Hydrogen peroxide + O2  (cytosol)
   Genes: A11W_RS0110575 or A11W_RS0110575

2. hydrogen peroxide reductase (thioredoxin) (THIORDXi), EC 1.11.1.7
   Hydrogen peroxide + Reduced thioredoxin => 2 H2O + Oxidized thioredoxin  (cytosol)
   Genes: A11W_RS0108410 or A11W_RS0108390 or A11W_RS0107355 or A11W_RS0103305

3. Hydrogen-Peroxide:Hydrogen-Peroxide Oxidoreductase Ec:1.11.1.6 (r0010)
   2 Hydrogen peroxide => 2 H2O + O2  (cytosol)
   Genes: A11W_RS0101210 or A11W_RS0101210